A KEGG organism pathway
Organism: Helicobacter pylori 35A (Prokaryotes > Bacteria > Campylobacterota > Helicobacter)
Derived from the reference map by orthology, which does not show that the pathway is active here.

Reactions
  Ammonia => L-Glutamine. ATP + L-Glutamate + Ammonia <=> ADP + Orthophosphate + L-Glutamine (R00253, EC 6.3.1.2). Catalysed by glutamine synthetase: glnA (HMPREF4655_21093).
  L-Glutamate <=> Ammonia. L-Glutamate + NADP+ + H2O <=> 2-Oxoglutarate + Ammonia + NADPH + H+ (R00248, EC 1.4.1.4). Catalysed by glutamate dehydrogenase (NADP+): HMPREF4655_21265.
  CO2 => HCO3-. HCO3- + H+ <=> CO2 + H2O (R10092, EC 4.2.1.1). Catalysed by carbonic anhydrase: cah (HMPREF4655_20210); carbonic anhydrase: HMPREF4655_21377.
  2-Nitropropane => Nitrite. Ethylnitronate + Oxygen + Reduced FMN <=> Acetaldehyde + Nitrite + FMN + H2O (R00025, EC 1.13.12.16). Catalysed by nitronate monooxygenase: HMPREF4655_20826.
  Formamide => Ammonia + Formate. Formamide + H2O <=> Formate + Ammonia (R00524, EC 3.5.1.49). Catalysed by formamidase: amiF (HMPREF4655_21429).

This pathway is Nitrogen metabolism - Helicobacter pylori 35A.
KEGG pathway hpo00910
Class: Metabolism > Energy metabolism
